Heme synthesis in Clostridium sp KLE 1755
Subsystem of AGORA2 Clostridium sp KLE 1755, a genome-scale metabolic model of Clostridium sp KLE 1755, version 2.01. It holds 4 reactions and 4 genes.

1. glutamate-1-semialdehyde aminotransferase (G1SAT), EC 5.4.3.8
   L-Glutamate 1-semialdehyde <-> 5-Amino-4-oxopentanoate  (cytosol)
   Genes: HMPREF1548_RS28250
   MetaNetX MNXR2422

2. Porphobilinogen Synthase (PPBNGS), EC 4.2.1.24
   2 5-Amino-4-oxopentanoate -> 2 Water + proton + Porphobilinogen  (cytosol)
   Genes: HMPREF1548_RS28245
   Rhea 24067; KEGG R00036; MetaNetX MNXR103095

3. Hydroxymethylbilane Synthase (HMBS), EC 2.5.1.61, 4.3.1.8
   Water + 4 Porphobilinogen -> Hydroxymethylbilane + 4 Ammonium  (cytosol)
   Genes: HMPREF1548_RS28235
   Rhea 13188; KEGG R00084; MetaNetX MNXR100658

4. Uroporphyrinogen-Iii Synthase (UPP3S), EC 4.2.1.75
   Hydroxymethylbilane -> Water + Uroporphyrinogen III  (cytosol)
   Genes: HMPREF1548_RS28240
   KEGG R03165; MetaNetX MNXR105139

Genes: HMPREF1548_RS28250, HMPREF1548_RS28235, HMPREF1548_RS28245, HMPREF1548_RS28240